One subsystem of NausubeliERTm6 (maureencarey/paradigm), a genome-scale metabolic model of an organism or community that the file does not name: 3 reactions and 1 gene.
The model file names no subsystems; reactions are grouped by the subsystem or pathway that their identifiers have in BiGG, VMH, KEGG or MetaCyc, so a group may be only a fragment of its pathway.

1. ATP synthase (10 protons for three ATP)
   3 ADP [cytoplasm] + 10 H+ [extracellular] + 3 Phosphate [cytoplasm] -> 3 ATP [cytoplasm] + 3 H2O [cytoplasm] + 7 H+ [cytoplasm]
   Genes: NESG_01362-t26_1-p1

2. NADH dehydrogenase
   3 H+ [cytoplasm] + NADH [cytoplasm] + Ubiquinone [cytoplasm] -> 2 H+ [extracellular] + NAD+ [cytoplasm] + Ubiquinol [cytoplasm]

3. Quinon:iron(III) oxidoreductase
   2 Iron (Fe3+) [extracellular] + Ubiquinol [cytoplasm] -> 2 Fe2+ [extracellular] + 2 H+ [extracellular] + Ubiquinone [cytoplasm]

Subsystem: Energy Metabolism